iS_1188 (pascalaldo/bigg_models_data): Methylglyoxal Metabolism
Organism: an organism or community that the file does not name
8 reactions and 7 genes.
The model file names no subsystems; reactions are grouped by the subsystem or pathway that their identifiers have in BiGG, VMH, KEGG or MetaCyc, so a group may be only a fragment of its pathway.

1. Aminoacetone:oxygen oxidoreductase(deaminating)(flavin-containing) (AACTOOR), EC 1.4.3.21, 1.4.3.4, 1.4.3.6
   Aminoacetone + H2O + O2 => Hydrogen peroxide + Methylglyoxal + Ammonium  (cytosol)

2. aldose reductase (methylglyoxal) (ALR2), EC 1.1.1, 1.1.1.-
   H+ + Methylglyoxal + Nicotinamide adenine dinucleotide phosphate - reduced => Acetol + Nicotinamide adenine dinucleotide phosphate  (cytosol)
   Genes: S3260 or S0200 or S1557 or S3249

3. glyoxalase III (GLYOX3), EC 4.2.1.130
   H2O + Methylglyoxal => H+ + D-Lactate  (cytosol)

4. L-Lactaldehyde:NADP+ 1-oxidoreductase (LALDO3), EC 1.1.1.283, 1.2.1.49
   H+ + Methylglyoxal + Nicotinamide adenine dinucleotide phosphate - reduced => L-Lactaldehyde + Nicotinamide adenine dinucleotide phosphate  (cytosol)

5. lactoylglutathione lyase (LGTHL), EC 4.4.1.5
   Reduced glutathione + Methylglyoxal => (R)-S-Lactoylglutathione  (cytosol)
   Genes: S1810

6. hydroxyacylglutathione hydrolase (GLYOX), EC 3.1.2.6
   H2O + (R)-S-Lactoylglutathione => Reduced glutathione + H+ + D-Lactate  (cytosol)
   Genes: S0206

7. lacaldehyde reductase (R-propane-1,2-diol forming) (LCARR), EC 1.1.1.77
   H+ + D-Lactaldehyde + Nicotinamide adenine dinucleotide - reduced <=> (R)-Propane-1,2-diol + Nicotinamide adenine dinucleotide  (cytosol)

8. methylglyoxal synthase (MGSA), EC 4.2.3.3
   Dihydroxyacetone phosphate => Methylglyoxal + Phosphate  (cytosol)
   Genes: S1031

Genes: S3260, S0200, S1557, S3249, S0206, S1810, S1031